Drug metabolism - other enzymes in Gemmiger formicilis (metagenomic species pangenome msp_0374)
Subsystem of Gut microbiome atlas model msp_0374, a genome-scale metabolic model of Gemmiger formicilis (metagenomic species pangenome msp_0374). It holds 11 reactions.
The model file names no subsystems; reactions are grouped by the subsystem or pathway that their identifiers have in BiGG, VMH, KEGG or MetaCyc, so a group may be only a fragment of its pathway.

1. 5'-deoxy-5-fluorocytidine aminohydrolase, EC 3.5.4.5
   NH3 + Doxifluridine -> H2O + H+ + 5'-Deoxy-5-fluorocytidine  (cytosol)

2. 5,6-dihydro-5-fluorouracil amidohydrolase, EC 3.5.2.2
   H2O + 5-Fluorodihydrouracil -> H+ + 2-Fluoro-3-ureidopropionic acid  (cytosol)

3. 5-fluorouridine monophosphate:diphosphate, EC 2.4.2.10
   PRPP + 5-FU -> PPi + 5-Fluorouridine monophosphate  (cytosol)

4. ATP:5-fluorouridine 5'-phosphotransferase, EC 2.7.1.48
   ATP + 5-Fluorouridine <-> ADP + 5-Fluorouridine monophosphate  (cytosol)

5. ATP:5-fluorodeoxyuridine 5'-phosphotransferase, EC 2.7.1.21
   ATP + Floxuridine -> ADP + 5-Fluorodeoxyuridine monophosphate  (cytosol)

6. 6-thioinosine 5'-monophosphate:diphosphate, EC 2.4.2.8
   PRPP + Mercaptopurine <-> PPi + 6-Thioinosine 5'-monophosphate  (cytosol)

7. 6-thioinosine 5'-monophosphate:NAD+ oxidoreductase, EC 1.1.1.205
   H2O + NAD + 6-Thioinosine 5'-monophosphate <-> NADH + H+ + 6-Thioxanthine 5'-monophosphate  (cytosol)

8. 6-methylthiopurine 5'-monophosphate ribonucleotide:diphosphate, EC 2.4.2.8
   PRPP + 6-Methylmercaptopurine -> PPi + 6-Methylthioinosine-5'-monophosphate  (cytosol)

9. 6-thioguanosine monophosphate:diphosphate, EC 2.4.2.8
   PRPP + Thioguanine <-> PPi + 6-Thioguanosine monophosphate  (cytosol)

10. 6-thioxanthine 5'-monophosphate:L-glutamine amido-ligase, EC 6.3.5.2
   PPi + AMP + L-Glutamate + H+ + 6-Thioguanosine monophosphate -> H2O + ATP + L-Glutamine + 6-Thioxanthine 5'-monophosphate  (cytosol)

11. SN38 glucuronide glucuronosohydrolase, EC 3.2.1.31
   H2O + SN-38G -> Glucuronate + SN-38  (cytosol)